One subsystem of Gut microbiome atlas model msp_1628, a genome-scale metabolic model of Lachnoclostridium sp. An118 (metagenomic species pangenome msp_1628): 5 reactions.
The model file names no subsystems; reactions are grouped by the subsystem or pathway that their identifiers have in BiGG, VMH, KEGG or MetaCyc, so a group may be only a fragment of its pathway.

- ATP + Pyridoxal => ADP + Pyridoxal phosphate in the cytosol. ATP:pyridoxal 5'-phosphotransferase (EC 2.7.1.35), no gene assigned.
- ATP + Pyridoxol => ADP + Pyridoxine phosphate in the cytosol. ATP:pyridoxal 5'-phosphotransferase (EC 2.7.1.35), no gene assigned.
- ATP + PM => ADP + Pyridoxamine phosphate in the cytosol. ATP:pyridoxal 5'-phosphotransferase (EC 2.7.1.35), no gene assigned.
- NAD + 4-(Phosphonooxy)-threonine <=> NADH + H+ + 2-Amino-3-oxo-4-phosphonooxybutyrate in the cytosol. NAD-dependent threonine 4-phosphate dehydrogenase (EC 1.1.1.262), no gene assigned.
- H+ + 2-Amino-3-oxo-4-phosphonooxybutyrate => CO2 + 3-Amino-2-oxopropyl phosphate in the cytosol. rxn05116, no gene assigned.

Subsystem: Vitamin B6 metabolism